One subsystem of AGORA2 Clostridioides difficile M68, a genome-scale metabolic model of Clostridioides difficile M68, version 2.01: 7 reactions and 4 genes.

1. Ferrochelatase, Cytosol
   Fe2+ + Protoporphyrin => 2 H+ + Protoheme  (cytosol)

2. glutamate-1-semialdehyde aminotransferase, EC 5.4.3.8
   L-Glutamate 1-semialdehyde <=> 5-Amino-4-oxopentanoate  (cytosol)

3. Porphobilinogen Synthase, EC 4.2.1.24
   2 5-Amino-4-oxopentanoate => 2 H2O + H+ + Porphobilinogen  (cytosol)
   Genes: CDM68_RS17675

4. Hydroxymethylbilane Synthase, EC 2.5.1.61, 4.3.1.8
   H2O + 4 Porphobilinogen => Hydroxymethylbilane + 4 Ammonium  (cytosol)
   Genes: CDM68_RS17685

5. Uroporphyrinogen-Iii Synthase, EC 4.2.1.75
   Hydroxymethylbilane => H2O + Uroporphyrinogen III  (cytosol)
   Genes: CDM68_RS17680

6. Uroporphyrinogen Decarboxylase (Uroporphyrinogen Iii), EC 4.1.1.37
   4 H+ + Uroporphyrinogen III => 4 CO2 + Coproporphyrinogen III  (cytosol)

7. Coproporphyrinogen Oxidase (O2 Required), EC 1.3.3.3
   Coproporphyrinogen III + 2 H+ + O2 => 2 CO2 + 2 H2O + Protoporphyrinogen IX  (cytosol)
   Genes: CDM68_RS12665

Subsystem: Heme synthesis